One subsystem of Nostoc_punctiforme_PCC_73102_net_KBase_model (jackmeersman/ComputationalBiologyResearch), a genome-scale metabolic model of Nostoc punctiforme PCC 73102: 46 reactions and 56 genes.
The model file names no subsystems; reactions are grouped by the subsystem or pathway that their identifiers have in BiGG, VMH, KEGG or MetaCyc, so a group may be only a fragment of its pathway.

1. Uroporphyrinogen I carboxy-lyase, EC 4.1.1.37
   4 H+ + UroporphyrinogenI <-> 4 CO2 + CoproporphyrinogenI  (cytosol_0)
   Genes: kb|g.27055.CDS.2936

2. S-Adenosyl-L-methionine:precorrin-4 C20-methyltransferase, EC 2.1.1.130
   S-Adenosyl-L-methionine + Precorrin 2 <-> S-Adenosyl-homocysteine + H+ + Precorrin 3A  (cytosol_0)
   Genes: kb|g.27055.CDS.6092

3. cobalt-precorrin-4 methyltransferase, EC 2.1.1.133
   S-Adenosyl-L-methionine + Cobalt-precorrin 4 <-> S-Adenosyl-homocysteine + H+ + Cobalt-precorrin 5  (cytosol_0)
   Genes: kb|g.27055.CDS.4156

4. S-adenosyl-L-methionine:precorrin-4 C11 methyltransferase, EC 2.1.1.133
   S-Adenosyl-L-methionine + Precorrin 4 <-> S-Adenosyl-homocysteine + H+ + Precorrin 5  (cytosol_0)
   Genes: kb|g.27055.CDS.4156

5. S-Adenosyl-L-methionine:precorrin-3B C17-methyltransferase, EC 2.1.1.131
   S-Adenosyl-L-methionine + Precorrin 3B <-> S-Adenosyl-homocysteine + 2 H+ + Precorrin 4  (cytosol_0)
   Genes: kb|g.27055.CDS.4879 or kb|g.27055.CDS.4171

6. precorrin-3B C17-methyltransferase, EC 2.1.1.131
   S-Adenosyl-L-methionine + Cobalt-precorrin 3 <-> S-Adenosyl-homocysteine + Cobalt-precorrin 4  (cytosol_0)
   Genes: kb|g.27055.CDS.4879 or kb|g.27055.CDS.4171

7. S adenosyl L methionine magnesium protoporphyrin IX O methyltransferase, EC 2.1.1.11
   S-Adenosyl-L-methionine + Mg-protoporphyrin IX <-> S-Adenosyl-homocysteine + Mg-Protoporphyrin IX 13-monomethyl ester  (cytosol_0)
   Genes: kb|g.27055.CDS.1097

8. magnesium protoporphyrin IX 13 monomethyl ester NADPH oxygen oxidoreductase hydroxylating, EC 1.14.13.81
   NADPH + O2 + H+ + Mg-Protoporphyrin IX 13-monomethyl ester <-> H2O + NADP + 13(1)-Hydroxy-Mg-protoporphyrin IX 13-monomethyl ester  (cytosol_0)
   Genes: kb|g.27055.CDS.1029 or kb|g.27055.CDS.6237

9. magnesium protoporphyrin IX 13 monomethyl ester NADPH oxygen oxidoreductase hydroxylating, EC 1.14.13.81
   NADPH + O2 + H+ + 13(1)-Hydroxy-Mg-protoporphyrin IX 13-monomethyl ester <-> 2 H2O + NADP + 13(1)-Oxo-Mg-protoporphyrin IX 13-monomethyl ester  (cytosol_0)
   Genes: kb|g.27055.CDS.6237 or kb|g.27055.CDS.1029

10. magnesium protoporphyrin IX 13 monomethyl ester NADPH oxygen oxidoreductase hydroxylating, EC 1.14.13.81
   NADPH + O2 + 13(1)-Oxo-Mg-protoporphyrin IX 13-monomethyl ester <-> 2 H2O + NADP + Divinylprotochlorophyllide  (cytosol_0)
   Genes: kb|g.27055.CDS.6237 or kb|g.27055.CDS.1029

11. chlorophyllide-a:NADP+ 7,8-oxidoreductase, EC 1.3.1.33
   NADP + Divinyl chlorophyllide a <-> NADPH + H+ + Divinylprotochlorophyllide  (cytosol_0)
   Genes: kb|g.27055.CDS.2237

12. ATP:cob(I)yrinic acid-a,c-diamide Cobeta-adenosyltransferase, EC 2.5.1.17
   ATP + H+ + Cob(I)yrinate diamide <-> Triphosphate + Adenosyl cobyrinate diamide  (cytosol_0)
   Genes: kb|g.27055.CDS.1400 or kb|g.27055.CDS.2183 or kb|g.27055.CDS.4770

13. ATP:cobinamide Cobeta-adenosyltransferase, EC 2.5.1.17
   ATP + H+ + Cobinamide <-> Triphosphate + Adenosyl cobinamide  (cytosol_0)
   Genes: kb|g.27055.CDS.4770 or kb|g.27055.CDS.2183 or kb|g.27055.CDS.1400

14. Adenosyl cobinamide kinase, EC 2.7.1.156
   ATP + Adenosyl cobinamide <-> ADP + H+ + Adenosyl cobinamide phosphate  (cytosol_0)
   Genes: kb|g.27055.CDS.5065

15. adenosylcobyric acid:(R)-1-aminopropan-2-yl phosphate ligase, EC 6.3.1.10
   ATP + (R)-1-Aminopropan-2-yl phosphate + Adenosylcobyric acid <-> ADP + Phosphate + H+ + Adenosyl cobinamide phosphate  (cytosol_0)
   Genes: kb|g.27055.CDS.3145

16. Adenosyl cobinamide phosphate guanyltransferase, EC 2.7.7.62
   GTP + Adenosyl cobinamide phosphate <-> PPi + H+ + Adenosylcobinamide-GDP  (cytosol_0)
   Genes: kb|g.27055.CDS.5065

17. Adenosylcobalamin 5'-phosphate synthase, EC 2.7.8.26
   alpha-Ribazole + Adenosylcobinamide-GDP <-> H+ + GMP + Calomide  (cytosol_0)
   Genes: kb|g.27055.CDS.197

18. rxn04413, EC 2.7.1.156
   GTP + Adenosyl cobinamide <-> GDP + H+ + Adenosyl cobinamide phosphate  (cytosol_0)
   Genes: kb|g.27055.CDS.5065

19. adenosylcobyric acid:(R)-1-aminopropan-2-ol ligase (ADP-forming), EC 6.3.1.10
   ATP + 1-Aminopropan-2-ol + Adenosylcobyric acid <-> ADP + Phosphate + H+ + Adenosyl cobinamide  (cytosol_0)
   Genes: kb|g.27055.CDS.3145

20. adenosylcobyric acid synthase (glutamine-hydrolysing), EC 6.3.5.10
   4 H2O + 4 ATP + 4 L-Glutamine + Adenosyl cobyrinate diamide <-> 4 ADP + 4 Phosphate + 4 L-Glutamate + 4 H+ + Adenosylcobyric acid  (cytosol_0)
   Genes: kb|g.27055.CDS.889

21. L-Glutamate:tRNA(Glu) ligase (AMP-forming), EC 6.1.1.17, 6.1.1.24
   ATP + L-Glutamate + tRNA-Glu -> PPi + AMP + H+ + L-Glutamyl-tRNA-Glu  (cytosol_0)
   Genes: kb|g.27055.CDS.1106

22. L glutamate semialdehyde NADP oxidoreductaseL glutamyl tRNAGlu forming, EC 1.2.1.70
   NADPH + H+ + L-Glutamyl-tRNA-Glu <-> NADP + L-Glutamate1-semialdehyde + tRNA-Glu  (cytosol_0)
   Genes: kb|g.27055.CDS.4436

23. (S)-4-Amino-5-oxopentanoate 4,5-aminomutase, EC 5.4.3.8
   5-Aminolevulinate <-> L-Glutamate1-semialdehyde  (cytosol_0)
   Genes: kb|g.27055.CDS.4165 or kb|g.27055.CDS.3022

24. cobyrinate L glutamine amido ligase ADP forming, EC 6.3.5.11
   2 H2O + 2 ATP + 2 L-Glutamine + Cobyrinate <-> 2 ADP + 2 Phosphate + 2 L-Glutamate + 2 H+ + Cob(II)yrinate diamide  (cytosol_0)
   Genes: kb|g.27055.CDS.1020 or kb|g.27055.CDS.7345 or kb|g.27055.CDS.5670

25. 5 aminolevulinate hydro lyase adding 5 aminolevulinate and cyclizing porphobilinogen forming, EC 4.2.1.24
   2 5-Aminolevulinate -> 2 H2O + H+ + Porphobilinogen  (cytosol_0)
   Genes: kb|g.27055.CDS.4734

26. porphobilinogen 4 2 carboxyethyl 3 carboxymethylpyrrol 2 ylmethyltransferase hydrolysing, EC 2.5.1.61, 4.3.1.8
   H2O + 4 Porphobilinogen -> 4 NH3 + Hydroxymethylbilane  (cytosol_0)
   Genes: kb|g.27055.CDS.3681

27. Hydroxymethylbilane hydro-lyase(cyclizing), EC 4.2.1.75
   Hydroxymethylbilane <-> H2O + UroporphyrinogenIII  (cytosol_0)
   Genes: kb|g.27055.CDS.1225 or kb|g.27055.CDS.1456

28. Uroporphyrinogen-III carboxy-lyase, EC 4.1.1.37
   4 H+ + UroporphyrinogenIII <-> 4 CO2 + CoproporphyrinogenIII  (cytosol_0)
   Genes: kb|g.27055.CDS.2936

29. coproporphyrinogen III S adenosyl L methionine oxidoreductasedecarboxylating, EC 1.3.98.3, 1.3.99.22
   2 S-Adenosyl-L-methionine + CoproporphyrinogenIII <-> 2 CO2 + 2 L-Methionine + ProtoporphyrinogenIX + 2 5'-Deoxyadenosine  (cytosol_0)
   Genes: kb|g.27055.CDS.4077

30. Coproporphyrinogen:oxygen oxidoreductase(decarboxylating), EC 1.3.3.3
   O2 + 2 H+ + CoproporphyrinogenIII <-> 2 H2O + 2 CO2 + ProtoporphyrinogenIX  (cytosol_0)
   Genes: ((kb|g.27055.CDS.1435)) or ((kb|g.27055.CDS.5122 or kb|g.27055.CDS.1938))

31. Protoporphyrinogen-IX:oxygen oxidoreductase, EC 1.3.3.4
   3 O2 + 2 ProtoporphyrinogenIX -> 6 H2O + 2 Protoporphyrin  (cytosol_0)
   Genes: unknown gene

32. Magnesium protoporphyrin IX chelatase, EC 6.6.1.1
   H2O + ATP + Mg + Protoporphyrin <-> ADP + Phosphate + 3 H+ + Mg-protoporphyrin IX  (cytosol_0)
   Genes: ((kb|g.27055.CDS.6257)) or ((kb|g.27055.CDS.3780 or kb|g.27055.CDS.2770)) or ((kb|g.27055.CDS.1785))

33. protoheme ferro lyase protoporphyrin forming, EC 4.99.1.1
   Protoporphyrin + Fe2+ <-> Heme + 2 H+  (cytosol_0)
   Genes: kb|g.27055.CDS.1478 or kb|g.27055.CDS.2093

34. protoheme IX farnesyltransferase, EC 2.5.1.-
   H2O + Heme + Farnesyldiphosphate <-> PPi + H+ + hemeO  (cytosol_0)
   Genes: kb|g.27055.CDS.5893

35. L-threonine-O-3-phosphate carboxy-lyase, EC 4.1.1.81
   H+ + L-Threonine phosphate -> CO2 + (R)-1-Aminopropan-2-yl phosphate  (cytosol_0)
   Genes: kb|g.27055.CDS.5202

36. precorrin-8X methylmutase, EC 5.4.1.2, 5.4.99.60
   2 H+ + Cobalt-precorrin 8 <-> Cobyrinate  (cytosol_0)
   Genes: ((kb|g.27055.CDS.4310 or kb|g.27055.CDS.6236)) or ((kb|g.27055.CDS.4960 or kb|g.27055.CDS.6211 or kb|g.27055.CDS.3507))

37. Fe(II):oxygen oxidoreductase, EC 1.16.3.1
   O2 + 4 H+ + 4 Fe2+ <-> 2 H2O + 4 fe3  (cytosol_0)
   Genes: kb|g.27055.CDS.3054 or kb|g.27055.CDS.3533 or kb|g.27055.CDS.6423 or kb|g.27055.CDS.5354

38. Nicotinate nucleotide dimethylbenzimidazole phospho D ribosyltransferase, EC 2.4.2.21
   Nicotinate ribonucleotide + Dimethylbenzimidazole <-> H+ + Niacin + alpha-Ribazole 5'-phosphate  (cytosol_0)
   Genes: kb|g.27055.CDS.3908

39. alpha-ribazole 5-phosphate phosphatase, EC 3.1.3.73
   H2O + alpha-Ribazole 5'-phosphate -> Phosphate + alpha-Ribazole  (cytosol_0)
   Genes: kb|g.27055.CDS.5272 or kb|g.27055.CDS.918

40. Precorrin 8X 11,12-methylmutase, EC 5.4.1.2, 5.4.99.61
   3 H+ + Precorrin 8 <-> Hydrogenobyrinate  (cytosol_0)
   Genes: ((kb|g.27055.CDS.4310 or kb|g.27055.CDS.6236)) or ((kb|g.27055.CDS.6211 or kb|g.27055.CDS.3507 or kb|g.27055.CDS.4960))

41. S-Adenosyl-L-methionine:uroporphyrin-III C-methyltransferase, EC 1.3.1.76
   NAD + Precorrin 2 -> 2 H+ + NADH + Sirohydrochlorin  (cytosol_0)
   Genes: unknown gene

42. sirohydrochlorin cobalt-lyase, EC 4.99.1.3
   Co2+ + Sirohydrochlorin <-> 2 H+ + Cobalt-precorrin 2  (cytosol_0)
   Genes: kb|g.27055.CDS.1319

43. S-Adenosyl-L-methionine:uroporphyrin-III C-methyltransferase, EC 4.99.1.4
   Fe2+ + Sirohydrochlorin -> 2 H+ + Siroheme  (cytosol_0)
   Genes: unknown gene

44. ATP dependent ferredoxin protochlorophyllide a 7 8 oxidoreductase, EC 1.18.-.-, 1.3.7.7
   H2O + ATP + H+ + Protochlorophyllide <-> ADP + Phosphate + Chlorophyllide  (cytosol_0)
   Genes: ((kb|g.27055.CDS.4627)) or ((kb|g.27055.CDS.5696)) or ((kb|g.27055.CDS.4669))

45. chlorophyllide-a:phytyl-diphosphate phytyltransferase, EC 2.5.1.62
   H+ + Chlorophyllide + Phytyl diphosphate <-> PPi + Chlorophyll a  (cytosol_0)
   Genes: kb|g.27055.CDS.4289

46. Chlorophyllide-a:NADP+ 7,8-oxidoreductase, EC 1.3.1.33
   NADP + Chlorophyllide <-> NADPH + H+ + Protochlorophyllide  (cytosol_0)
   Genes: kb|g.27055.CDS.2237

Genes: kb|g.27055.CDS.6257, kb|g.27055.CDS.3780, kb|g.27055.CDS.2770, kb|g.27055.CDS.1785, kb|g.27055.CDS.2936, kb|g.27055.CDS.4627, kb|g.27055.CDS.5696, kb|g.27055.CDS.4669, kb|g.27055.CDS.4156, kb|g.27055.CDS.3145, kb|g.27055.CDS.6092, kb|g.27055.CDS.3681, kb|g.27055.CDS.1225, kb|g.27055.CDS.1456, kb|g.27055.CDS.1400, kb|g.27055.CDS.2183, kb|g.27055.CDS.4770, kb|g.27055.CDS.4289, kb|g.27055.CDS.1106, kb|g.27055.CDS.4734, kb|g.27055.CDS.5202, kb|g.27055.CDS.5065, kb|g.27055.CDS.4165, kb|g.27055.CDS.3022, kb|g.27055.CDS.889, kb|g.27055.CDS.2237, kb|g.27055.CDS.4310, kb|g.27055.CDS.6236, kb|g.27055.CDS.4960, kb|g.27055.CDS.6211, kb|g.27055.CDS.3507, kb|g.27055.CDS.6237, kb|g.27055.CDS.1029, kb|g.27055.CDS.4077, kb|g.27055.CDS.5893, kb|g.27055.CDS.1319, kb|g.27055.CDS.5272, kb|g.27055.CDS.918, kb|g.27055.CDS.1435, kb|g.27055.CDS.5122, kb|g.27055.CDS.1938, kb|g.27055.CDS.197, kb|g.27055.CDS.4879, kb|g.27055.CDS.4171, kb|g.27055.CDS.1020, kb|g.27055.CDS.7345, kb|g.27055.CDS.5670, kb|g.27055.CDS.3054, kb|g.27055.CDS.3533, kb|g.27055.CDS.6423, kb|g.27055.CDS.5354, kb|g.27055.CDS.3908, kb|g.27055.CDS.4436, kb|g.27055.CDS.1478, kb|g.27055.CDS.2093, kb|g.27055.CDS.1097

Subsystem: Porphyrin and chlorophyll metabolism